modelSCE_COL (edkerk/pcSecYeastSpecies): Reactions with no subsystem (part 58 of 122)
Organism: Saccharomyces cerevisiae S288C
21256 reactions and 874 genes.

reaction | equation | compartment | EC | gene rule | PMID
MLCL (2-16:1, 3-16:1, 4-16:1):PC (1-16:0, 2-16:1) acyltransferase, mitochondrial membrane | monolysocardiolipin (2-16:1, 3-16:1, 4-16:1) + phosphatidylcholine (1-16:0, 2-16:1) -> cardiolipin (1-16:1, 2-16:1, 3-16:1, 4-16:1) + 1-acylglycerophosphocholine (16:0) | mitochondrial membrane | - | TAZ1 [YPR140W] | -
MLCL (2-16:1, 3-16:1, 4-16:1):PC (1-16:0, 2-16:1) acyltransferase, mitochondrial membrane | cardiolipin (1-16:1, 2-16:1, 3-16:1, 4-16:1) + 1-acylglycerophosphocholine (16:0) -> monolysocardiolipin (2-16:1, 3-16:1, 4-16:1) + phosphatidylcholine (1-16:0, 2-16:1) | mitochondrial membrane | - | TAZ1 [YPR140W] | -
MLCL (2-16:1, 3-16:1, 4-16:1):PC (1-16:1, 2-16:1) acyltransferase, mitochondrial membrane | monolysocardiolipin (2-16:1, 3-16:1, 4-16:1) + phosphatidylcholine (1-16:1, 2-16:1) -> cardiolipin (1-16:1, 2-16:1, 3-16:1, 4-16:1) + 1-acylglycerophosphocholine (16:1) | mitochondrial membrane | - | TAZ1 [YPR140W] | -
MLCL (2-16:1, 3-16:1, 4-16:1):PC (1-16:1, 2-16:1) acyltransferase, mitochondrial membrane | cardiolipin (1-16:1, 2-16:1, 3-16:1, 4-16:1) + 1-acylglycerophosphocholine (16:1) -> monolysocardiolipin (2-16:1, 3-16:1, 4-16:1) + phosphatidylcholine (1-16:1, 2-16:1) | mitochondrial membrane | - | TAZ1 [YPR140W] | -
MLCL (2-16:1, 3-16:1, 4-16:1):PC (1-18:0, 2-16:1) acyltransferase, mitochondrial membrane | monolysocardiolipin (2-16:1, 3-16:1, 4-16:1) + phosphatidylcholine (1-18:0, 2-16:1) -> cardiolipin (1-16:1, 2-16:1, 3-16:1, 4-16:1) + 1-acylglycerophosphocholine (18:0) | mitochondrial membrane | - | TAZ1 [YPR140W] | -
MLCL (2-16:1, 3-16:1, 4-16:1):PC (1-18:0, 2-16:1) acyltransferase, mitochondrial membrane | cardiolipin (1-16:1, 2-16:1, 3-16:1, 4-16:1) + 1-acylglycerophosphocholine (18:0) -> monolysocardiolipin (2-16:1, 3-16:1, 4-16:1) + phosphatidylcholine (1-18:0, 2-16:1) | mitochondrial membrane | - | TAZ1 [YPR140W] | -
MLCL (2-16:1, 3-16:1, 4-16:1):PC (1-18:1, 2-16:1) acyltransferase, mitochondrial membrane | monolysocardiolipin (2-16:1, 3-16:1, 4-16:1) + phosphatidylcholine (1-18:1, 2-16:1) -> cardiolipin (1-16:1, 2-16:1, 3-16:1, 4-16:1) + 1-acylglycerophosphocholine (18:1) | mitochondrial membrane | - | TAZ1 [YPR140W] | -
MLCL (2-16:1, 3-16:1, 4-16:1):PC (1-18:1, 2-16:1) acyltransferase, mitochondrial membrane | cardiolipin (1-16:1, 2-16:1, 3-16:1, 4-16:1) + 1-acylglycerophosphocholine (18:1) -> monolysocardiolipin (2-16:1, 3-16:1, 4-16:1) + phosphatidylcholine (1-18:1, 2-16:1) | mitochondrial membrane | - | TAZ1 [YPR140W] | -
MLCL (2-16:1, 3-16:1, 4-16:1):PC (1-16:0, 2-18:1) acyltransferase, mitochondrial membrane | monolysocardiolipin (2-16:1, 3-16:1, 4-16:1) + phosphatidylcholine (1-16:0, 2-18:1) -> cardiolipin (1-18:1, 2-16:1, 3-16:1, 4-16:1) + 1-acylglycerophosphocholine (16:0) | mitochondrial membrane | - | TAZ1 [YPR140W] | -
MLCL (2-16:1, 3-16:1, 4-16:1):PC (1-16:1, 2-18:1) acyltransferase, mitochondrial membrane | cardiolipin (1-18:1, 2-16:1, 3-16:1, 4-16:1) + 1-acylglycerophosphocholine (16:1) -> monolysocardiolipin (2-16:1, 3-16:1, 4-16:1) + phosphatidylcholine (1-16:1, 2-18:1) | mitochondrial membrane | - | TAZ1 [YPR140W] | -
MLCL (2-16:1, 3-16:1, 4-16:1):PC (1-16:1, 2-18:1) acyltransferase, mitochondrial membrane | monolysocardiolipin (2-16:1, 3-16:1, 4-16:1) + phosphatidylcholine (1-16:1, 2-18:1) -> cardiolipin (1-18:1, 2-16:1, 3-16:1, 4-16:1) + 1-acylglycerophosphocholine (16:1) | mitochondrial membrane | - | TAZ1 [YPR140W] | -
MLCL (2-16:1, 3-16:1, 4-16:1):PC (1-18:0, 2-18:1) acyltransferase, mitochondrial membrane | cardiolipin (1-18:1, 2-16:1, 3-16:1, 4-16:1) + 1-acylglycerophosphocholine (18:0) -> monolysocardiolipin (2-16:1, 3-16:1, 4-16:1) + phosphatidylcholine (1-18:0, 2-18:1) | mitochondrial membrane | - | TAZ1 [YPR140W] | -
MLCL (2-16:1, 3-16:1, 4-16:1):PC (1-18:0, 2-18:1) acyltransferase, mitochondrial membrane | monolysocardiolipin (2-16:1, 3-16:1, 4-16:1) + phosphatidylcholine (1-18:0, 2-18:1) -> cardiolipin (1-18:1, 2-16:1, 3-16:1, 4-16:1) + 1-acylglycerophosphocholine (18:0) | mitochondrial membrane | - | TAZ1 [YPR140W] | -
MLCL (2-16:1, 3-16:1, 4-16:1):PC (1-18:1, 2-18:1) acyltransferase, mitochondrial membrane | cardiolipin (1-18:1, 2-16:1, 3-16:1, 4-16:1) + 1-acylglycerophosphocholine (18:1) -> monolysocardiolipin (2-16:1, 3-16:1, 4-16:1) + phosphatidylcholine (1-18:1, 2-18:1) | mitochondrial membrane | - | TAZ1 [YPR140W] | -
MLCL (2-16:1, 3-16:1, 4-16:1):PC (1-18:1, 2-18:1) acyltransferase, mitochondrial membrane | monolysocardiolipin (2-16:1, 3-16:1, 4-16:1) + phosphatidylcholine (1-18:1, 2-18:1) -> cardiolipin (1-18:1, 2-16:1, 3-16:1, 4-16:1) + 1-acylglycerophosphocholine (18:1) | mitochondrial membrane | - | TAZ1 [YPR140W] | -
MLCL (1-18:1, 2-16:1, 4-16:1):PC (1-16:0, 2-16:1) acyltransferase, mitochondrial membrane | cardiolipin (1-18:1, 2-16:1, 3-16:1, 4-16:1) + 1-acylglycerophosphocholine (16:0) -> monolysocardiolipin (1-18:1, 2-16:1, 4-16:1) + phosphatidylcholine (1-16:0, 2-16:1) | mitochondrial membrane | - | TAZ1 [YPR140W] | -
MLCL (1-18:1, 2-16:1, 4-16:1):PC (1-16:1, 2-16:1) acyltransferase, mitochondrial membrane | monolysocardiolipin (1-18:1, 2-16:1, 4-16:1) + phosphatidylcholine (1-16:1, 2-16:1) -> cardiolipin (1-18:1, 2-16:1, 3-16:1, 4-16:1) + 1-acylglycerophosphocholine (16:1) | mitochondrial membrane | - | TAZ1 [YPR140W] | -
MLCL (1-18:1, 2-16:1, 4-16:1):PC (1-16:1, 2-16:1) acyltransferase, mitochondrial membrane | cardiolipin (1-18:1, 2-16:1, 3-16:1, 4-16:1) + 1-acylglycerophosphocholine (16:1) -> monolysocardiolipin (1-18:1, 2-16:1, 4-16:1) + phosphatidylcholine (1-16:1, 2-16:1) | mitochondrial membrane | - | TAZ1 [YPR140W] | -
MLCL (1-18:1, 2-16:1, 4-16:1):PC (1-18:0, 2-16:1) acyltransferase, mitochondrial membrane | monolysocardiolipin (1-18:1, 2-16:1, 4-16:1) + phosphatidylcholine (1-18:0, 2-16:1) -> cardiolipin (1-18:1, 2-16:1, 3-16:1, 4-16:1) + 1-acylglycerophosphocholine (18:0) | mitochondrial membrane | - | TAZ1 [YPR140W] | -
MLCL (1-18:1, 2-16:1, 4-16:1):PC (1-18:0, 2-16:1) acyltransferase, mitochondrial membrane | cardiolipin (1-18:1, 2-16:1, 3-16:1, 4-16:1) + 1-acylglycerophosphocholine (18:0) -> monolysocardiolipin (1-18:1, 2-16:1, 4-16:1) + phosphatidylcholine (1-18:0, 2-16:1) | mitochondrial membrane | - | TAZ1 [YPR140W] | -
MLCL (1-18:1, 2-16:1, 4-16:1):PC (1-18:1, 2-16:1) acyltransferase, mitochondrial membrane | monolysocardiolipin (1-18:1, 2-16:1, 4-16:1) + phosphatidylcholine (1-18:1, 2-16:1) -> cardiolipin (1-18:1, 2-16:1, 3-16:1, 4-16:1) + 1-acylglycerophosphocholine (18:1) | mitochondrial membrane | - | TAZ1 [YPR140W] | -
MLCL (1-18:1, 2-16:1, 4-16:1):PC (1-18:1, 2-16:1) acyltransferase, mitochondrial membrane | cardiolipin (1-18:1, 2-16:1, 3-16:1, 4-16:1) + 1-acylglycerophosphocholine (18:1) -> monolysocardiolipin (1-18:1, 2-16:1, 4-16:1) + phosphatidylcholine (1-18:1, 2-16:1) | mitochondrial membrane | - | TAZ1 [YPR140W] | -
MLCL (1-18:1, 2-16:1, 4-16:1):PC (1-16:0, 2-18:1) acyltransferase, mitochondrial membrane | monolysocardiolipin (1-18:1, 2-16:1, 4-16:1) + phosphatidylcholine (1-16:0, 2-18:1) -> cardiolipin (1-18:1, 2-16:1, 3-18:1, 4-16:1) + 1-acylglycerophosphocholine (16:0) | mitochondrial membrane | - | TAZ1 [YPR140W] | -
MLCL (2-16:1, 3-18:1, 4-16:1):PC (1-16:0, 2-18:1) acyltransferase, mitochondrial membrane | cardiolipin (1-18:1, 2-16:1, 3-18:1, 4-16:1) + 1-acylglycerophosphocholine (16:0) -> monolysocardiolipin (2-16:1, 3-18:1, 4-16:1) + phosphatidylcholine (1-16:0, 2-18:1) | mitochondrial membrane | - | TAZ1 [YPR140W] | -
MLCL (2-16:1, 3-18:1, 4-16:1):PC (1-16:0, 2-16:1) acyltransferase, mitochondrial membrane | monolysocardiolipin (2-16:1, 3-18:1, 4-16:1) + phosphatidylcholine (1-16:0, 2-16:1) -> cardiolipin (1-16:1, 2-16:1, 3-18:1, 4-16:1) + 1-acylglycerophosphocholine (16:0) | mitochondrial membrane | - | TAZ1 [YPR140W] | -
MLCL (2-16:1, 3-18:1, 4-16:1):PC (1-16:0, 2-16:1) acyltransferase, mitochondrial membrane | cardiolipin (1-16:1, 2-16:1, 3-18:1, 4-16:1) + 1-acylglycerophosphocholine (16:0) -> monolysocardiolipin (2-16:1, 3-18:1, 4-16:1) + phosphatidylcholine (1-16:0, 2-16:1) | mitochondrial membrane | - | TAZ1 [YPR140W] | -
MLCL (2-16:1, 3-18:1, 4-16:1):PC (1-16:1, 2-16:1) acyltransferase, mitochondrial membrane | monolysocardiolipin (2-16:1, 3-18:1, 4-16:1) + phosphatidylcholine (1-16:1, 2-16:1) -> cardiolipin (1-16:1, 2-16:1, 3-18:1, 4-16:1) + 1-acylglycerophosphocholine (16:1) | mitochondrial membrane | - | TAZ1 [YPR140W] | -
MLCL (2-16:1, 3-18:1, 4-16:1):PC (1-16:1, 2-16:1) acyltransferase, mitochondrial membrane | cardiolipin (1-16:1, 2-16:1, 3-18:1, 4-16:1) + 1-acylglycerophosphocholine (16:1) -> monolysocardiolipin (2-16:1, 3-18:1, 4-16:1) + phosphatidylcholine (1-16:1, 2-16:1) | mitochondrial membrane | - | TAZ1 [YPR140W] | -
MLCL (2-16:1, 3-18:1, 4-16:1):PC (1-18:0, 2-16:1) acyltransferase, mitochondrial membrane | monolysocardiolipin (2-16:1, 3-18:1, 4-16:1) + phosphatidylcholine (1-18:0, 2-16:1) -> cardiolipin (1-16:1, 2-16:1, 3-18:1, 4-16:1) + 1-acylglycerophosphocholine (18:0) | mitochondrial membrane | - | TAZ1 [YPR140W] | -
MLCL (2-16:1, 3-18:1, 4-16:1):PC (1-18:0, 2-16:1) acyltransferase, mitochondrial membrane | cardiolipin (1-16:1, 2-16:1, 3-18:1, 4-16:1) + 1-acylglycerophosphocholine (18:0) -> monolysocardiolipin (2-16:1, 3-18:1, 4-16:1) + phosphatidylcholine (1-18:0, 2-16:1) | mitochondrial membrane | - | TAZ1 [YPR140W] | -
MLCL (2-16:1, 3-18:1, 4-16:1):PC (1-18:1, 2-16:1) acyltransferase, mitochondrial membrane | monolysocardiolipin (2-16:1, 3-18:1, 4-16:1) + phosphatidylcholine (1-18:1, 2-16:1) -> cardiolipin (1-16:1, 2-16:1, 3-18:1, 4-16:1) + 1-acylglycerophosphocholine (18:1) | mitochondrial membrane | - | TAZ1 [YPR140W] | -
MLCL (2-16:1, 3-18:1, 4-16:1):PC (1-18:1, 2-16:1) acyltransferase, mitochondrial membrane | cardiolipin (1-16:1, 2-16:1, 3-18:1, 4-16:1) + 1-acylglycerophosphocholine (18:1) -> monolysocardiolipin (2-16:1, 3-18:1, 4-16:1) + phosphatidylcholine (1-18:1, 2-16:1) | mitochondrial membrane | - | TAZ1 [YPR140W] | -
MLCL (2-16:1, 3-18:1, 4-16:1):PC (1-16:0, 2-18:1) acyltransferase, mitochondrial membrane | monolysocardiolipin (2-16:1, 3-18:1, 4-16:1) + phosphatidylcholine (1-16:0, 2-18:1) -> cardiolipin (1-18:1, 2-16:1, 3-18:1, 4-16:1) + 1-acylglycerophosphocholine (16:0) | mitochondrial membrane | - | TAZ1 [YPR140W] | -
MLCL (2-16:1, 3-18:1, 4-16:1):PC (1-16:1, 2-18:1) acyltransferase, mitochondrial membrane | cardiolipin (1-18:1, 2-16:1, 3-18:1, 4-16:1) + 1-acylglycerophosphocholine (16:1) -> monolysocardiolipin (2-16:1, 3-18:1, 4-16:1) + phosphatidylcholine (1-16:1, 2-18:1) | mitochondrial membrane | - | TAZ1 [YPR140W] | -
MLCL (2-16:1, 3-18:1, 4-16:1):PC (1-16:1, 2-18:1) acyltransferase, mitochondrial membrane | monolysocardiolipin (2-16:1, 3-18:1, 4-16:1) + phosphatidylcholine (1-16:1, 2-18:1) -> cardiolipin (1-18:1, 2-16:1, 3-18:1, 4-16:1) + 1-acylglycerophosphocholine (16:1) | mitochondrial membrane | - | TAZ1 [YPR140W] | -
MLCL (2-16:1, 3-18:1, 4-16:1):PC (1-18:0, 2-18:1) acyltransferase, mitochondrial membrane | cardiolipin (1-18:1, 2-16:1, 3-18:1, 4-16:1) + 1-acylglycerophosphocholine (18:0) -> monolysocardiolipin (2-16:1, 3-18:1, 4-16:1) + phosphatidylcholine (1-18:0, 2-18:1) | mitochondrial membrane | - | TAZ1 [YPR140W] | -
MLCL (2-16:1, 3-18:1, 4-16:1):PC (1-18:0, 2-18:1) acyltransferase, mitochondrial membrane | monolysocardiolipin (2-16:1, 3-18:1, 4-16:1) + phosphatidylcholine (1-18:0, 2-18:1) -> cardiolipin (1-18:1, 2-16:1, 3-18:1, 4-16:1) + 1-acylglycerophosphocholine (18:0) | mitochondrial membrane | - | TAZ1 [YPR140W] | -
MLCL (2-16:1, 3-18:1, 4-16:1):PC (1-18:1, 2-18:1) acyltransferase, mitochondrial membrane | cardiolipin (1-18:1, 2-16:1, 3-18:1, 4-16:1) + 1-acylglycerophosphocholine (18:1) -> monolysocardiolipin (2-16:1, 3-18:1, 4-16:1) + phosphatidylcholine (1-18:1, 2-18:1) | mitochondrial membrane | - | TAZ1 [YPR140W] | -
MLCL (2-16:1, 3-18:1, 4-16:1):PC (1-18:1, 2-18:1) acyltransferase, mitochondrial membrane | monolysocardiolipin (2-16:1, 3-18:1, 4-16:1) + phosphatidylcholine (1-18:1, 2-18:1) -> cardiolipin (1-18:1, 2-16:1, 3-18:1, 4-16:1) + 1-acylglycerophosphocholine (18:1) | mitochondrial membrane | - | TAZ1 [YPR140W] | -
MLCL (1-18:1, 2-16:1, 4-16:1):PC (1-16:0, 2-18:1) acyltransferase, mitochondrial membrane | cardiolipin (1-18:1, 2-16:1, 3-18:1, 4-16:1) + 1-acylglycerophosphocholine (16:0) -> monolysocardiolipin (1-18:1, 2-16:1, 4-16:1) + phosphatidylcholine (1-16:0, 2-18:1) | mitochondrial membrane | - | TAZ1 [YPR140W] | -
MLCL (1-18:1, 2-16:1, 4-16:1):PC (1-16:1, 2-18:1) acyltransferase, mitochondrial membrane | monolysocardiolipin (1-18:1, 2-16:1, 4-16:1) + phosphatidylcholine (1-16:1, 2-18:1) -> cardiolipin (1-18:1, 2-16:1, 3-18:1, 4-16:1) + 1-acylglycerophosphocholine (16:1) | mitochondrial membrane | - | TAZ1 [YPR140W] | -
MLCL (1-18:1, 2-16:1, 4-16:1):PC (1-16:1, 2-18:1) acyltransferase, mitochondrial membrane | cardiolipin (1-18:1, 2-16:1, 3-18:1, 4-16:1) + 1-acylglycerophosphocholine (16:1) -> monolysocardiolipin (1-18:1, 2-16:1, 4-16:1) + phosphatidylcholine (1-16:1, 2-18:1) | mitochondrial membrane | - | TAZ1 [YPR140W] | -
MLCL (1-18:1, 2-16:1, 4-16:1):PC (1-18:0, 2-18:1) acyltransferase, mitochondrial membrane | monolysocardiolipin (1-18:1, 2-16:1, 4-16:1) + phosphatidylcholine (1-18:0, 2-18:1) -> cardiolipin (1-18:1, 2-16:1, 3-18:1, 4-16:1) + 1-acylglycerophosphocholine (18:0) | mitochondrial membrane | - | TAZ1 [YPR140W] | -
MLCL (1-18:1, 2-16:1, 4-16:1):PC (1-18:0, 2-18:1) acyltransferase, mitochondrial membrane | cardiolipin (1-18:1, 2-16:1, 3-18:1, 4-16:1) + 1-acylglycerophosphocholine (18:0) -> monolysocardiolipin (1-18:1, 2-16:1, 4-16:1) + phosphatidylcholine (1-18:0, 2-18:1) | mitochondrial membrane | - | TAZ1 [YPR140W] | -
MLCL (1-18:1, 2-16:1, 4-16:1):PC (1-18:1, 2-18:1) acyltransferase, mitochondrial membrane | monolysocardiolipin (1-18:1, 2-16:1, 4-16:1) + phosphatidylcholine (1-18:1, 2-18:1) -> cardiolipin (1-18:1, 2-16:1, 3-18:1, 4-16:1) + 1-acylglycerophosphocholine (18:1) | mitochondrial membrane | - | TAZ1 [YPR140W] | -
MLCL (1-18:1, 2-16:1, 4-16:1):PC (1-18:1, 2-18:1) acyltransferase, mitochondrial membrane | cardiolipin (1-18:1, 2-16:1, 3-18:1, 4-16:1) + 1-acylglycerophosphocholine (18:1) -> monolysocardiolipin (1-18:1, 2-16:1, 4-16:1) + phosphatidylcholine (1-18:1, 2-18:1) | mitochondrial membrane | - | TAZ1 [YPR140W] | -
MLCL (2-16:1, 3-18:0, 4-16:1):PC (1-18:1, 2-18:1) acyltransferase, mitochondrial membrane | monolysocardiolipin (2-16:1, 3-18:0, 4-16:1) + phosphatidylcholine (1-18:1, 2-18:1) -> cardiolipin (1-18:1, 2-16:1, 3-18:0, 4-16:1) + 1-acylglycerophosphocholine (18:1) | mitochondrial membrane | - | TAZ1 [YPR140W] | -
CL (1-18:1, 2-16:1, 3-18:0, 4-16:1) phospholipase (3-position), mitochondrial membrane | H2O + cardiolipin (1-18:1, 2-16:1, 3-18:0, 4-16:1) -> H+ + stearate + monolysocardiolipin (1-18:1, 2-16:1, 4-16:1) | mitochondrial membrane | - | CLD1 [YGR110W] | -
MLCL (2-16:1, 3-18:0, 4-16:1):PC (1-16:0, 2-18:1) acyltransferase, mitochondrial membrane | cardiolipin (1-18:1, 2-16:1, 3-18:0, 4-16:1) + 1-acylglycerophosphocholine (16:0) -> monolysocardiolipin (2-16:1, 3-18:0, 4-16:1) + phosphatidylcholine (1-16:0, 2-18:1) | mitochondrial membrane | - | TAZ1 [YPR140W] | -
MLCL (2-16:1, 3-18:0, 4-16:1):PC (1-16:0, 2-16:1) acyltransferase, mitochondrial membrane | monolysocardiolipin (2-16:1, 3-18:0, 4-16:1) + phosphatidylcholine (1-16:0, 2-16:1) -> cardiolipin (1-16:1, 2-16:1, 3-18:0, 4-16:1) + 1-acylglycerophosphocholine (16:0) | mitochondrial membrane | - | TAZ1 [YPR140W] | -
CL (1-16:1, 2-16:1, 3-18:0, 4-16:1) phospholipase (3-position), mitochondrial membrane | H2O + cardiolipin (1-16:1, 2-16:1, 3-18:0, 4-16:1) -> H+ + stearate + monolysocardiolipin (1-16:1, 2-16:1, 4-16:1) | mitochondrial membrane | - | CLD1 [YGR110W] | -
MLCL (1-16:1, 2-16:1, 4-16:1):PC (1-16:0, 2-16:1) acyltransferase, mitochondrial membrane | monolysocardiolipin (1-16:1, 2-16:1, 4-16:1) + phosphatidylcholine (1-16:0, 2-16:1) -> cardiolipin (1-16:1, 2-16:1, 3-16:1, 4-16:1) + 1-acylglycerophosphocholine (16:0) | mitochondrial membrane | - | TAZ1 [YPR140W] | -
MLCL (1-16:1, 2-16:1, 4-16:1):PC (1-16:0, 2-16:1) acyltransferase, mitochondrial membrane | cardiolipin (1-16:1, 2-16:1, 3-16:1, 4-16:1) + 1-acylglycerophosphocholine (16:0) -> monolysocardiolipin (1-16:1, 2-16:1, 4-16:1) + phosphatidylcholine (1-16:0, 2-16:1) | mitochondrial membrane | - | TAZ1 [YPR140W] | -
MLCL (1-16:1, 2-16:1, 4-16:1):PC (1-16:1, 2-16:1) acyltransferase, mitochondrial membrane | monolysocardiolipin (1-16:1, 2-16:1, 4-16:1) + phosphatidylcholine (1-16:1, 2-16:1) -> cardiolipin (1-16:1, 2-16:1, 3-16:1, 4-16:1) + 1-acylglycerophosphocholine (16:1) | mitochondrial membrane | - | TAZ1 [YPR140W] | -
MLCL (1-16:1, 2-16:1, 4-16:1):PC (1-16:1, 2-16:1) acyltransferase, mitochondrial membrane | cardiolipin (1-16:1, 2-16:1, 3-16:1, 4-16:1) + 1-acylglycerophosphocholine (16:1) -> monolysocardiolipin (1-16:1, 2-16:1, 4-16:1) + phosphatidylcholine (1-16:1, 2-16:1) | mitochondrial membrane | - | TAZ1 [YPR140W] | -
MLCL (1-16:1, 2-16:1, 4-16:1):PC (1-18:0, 2-16:1) acyltransferase, mitochondrial membrane | monolysocardiolipin (1-16:1, 2-16:1, 4-16:1) + phosphatidylcholine (1-18:0, 2-16:1) -> cardiolipin (1-16:1, 2-16:1, 3-16:1, 4-16:1) + 1-acylglycerophosphocholine (18:0) | mitochondrial membrane | - | TAZ1 [YPR140W] | -
MLCL (1-16:1, 2-16:1, 4-16:1):PC (1-18:0, 2-16:1) acyltransferase, mitochondrial membrane | cardiolipin (1-16:1, 2-16:1, 3-16:1, 4-16:1) + 1-acylglycerophosphocholine (18:0) -> monolysocardiolipin (1-16:1, 2-16:1, 4-16:1) + phosphatidylcholine (1-18:0, 2-16:1) | mitochondrial membrane | - | TAZ1 [YPR140W] | -
MLCL (1-16:1, 2-16:1, 4-16:1):PC (1-18:1, 2-16:1) acyltransferase, mitochondrial membrane | monolysocardiolipin (1-16:1, 2-16:1, 4-16:1) + phosphatidylcholine (1-18:1, 2-16:1) -> cardiolipin (1-16:1, 2-16:1, 3-16:1, 4-16:1) + 1-acylglycerophosphocholine (18:1) | mitochondrial membrane | - | TAZ1 [YPR140W] | -
MLCL (1-16:1, 2-16:1, 4-16:1):PC (1-18:1, 2-16:1) acyltransferase, mitochondrial membrane | cardiolipin (1-16:1, 2-16:1, 3-16:1, 4-16:1) + 1-acylglycerophosphocholine (18:1) -> monolysocardiolipin (1-16:1, 2-16:1, 4-16:1) + phosphatidylcholine (1-18:1, 2-16:1) | mitochondrial membrane | - | TAZ1 [YPR140W] | -
MLCL (1-16:1, 2-16:1, 4-16:1):PC (1-16:0, 2-18:1) acyltransferase, mitochondrial membrane | monolysocardiolipin (1-16:1, 2-16:1, 4-16:1) + phosphatidylcholine (1-16:0, 2-18:1) -> cardiolipin (1-16:1, 2-16:1, 3-18:1, 4-16:1) + 1-acylglycerophosphocholine (16:0) | mitochondrial membrane | - | TAZ1 [YPR140W] | -
MLCL (1-16:1, 2-16:1, 4-16:1):PC (1-16:0, 2-18:1) acyltransferase, mitochondrial membrane | cardiolipin (1-16:1, 2-16:1, 3-18:1, 4-16:1) + 1-acylglycerophosphocholine (16:0) -> monolysocardiolipin (1-16:1, 2-16:1, 4-16:1) + phosphatidylcholine (1-16:0, 2-18:1) | mitochondrial membrane | - | TAZ1 [YPR140W] | -
MLCL (1-16:1, 2-16:1, 4-16:1):PC (1-16:1, 2-18:1) acyltransferase, mitochondrial membrane | monolysocardiolipin (1-16:1, 2-16:1, 4-16:1) + phosphatidylcholine (1-16:1, 2-18:1) -> cardiolipin (1-16:1, 2-16:1, 3-18:1, 4-16:1) + 1-acylglycerophosphocholine (16:1) | mitochondrial membrane | - | TAZ1 [YPR140W] | -
MLCL (1-16:1, 2-16:1, 4-16:1):PC (1-16:1, 2-18:1) acyltransferase, mitochondrial membrane | cardiolipin (1-16:1, 2-16:1, 3-18:1, 4-16:1) + 1-acylglycerophosphocholine (16:1) -> monolysocardiolipin (1-16:1, 2-16:1, 4-16:1) + phosphatidylcholine (1-16:1, 2-18:1) | mitochondrial membrane | - | TAZ1 [YPR140W] | -
MLCL (1-16:1, 2-16:1, 4-16:1):PC (1-18:0, 2-18:1) acyltransferase, mitochondrial membrane | monolysocardiolipin (1-16:1, 2-16:1, 4-16:1) + phosphatidylcholine (1-18:0, 2-18:1) -> cardiolipin (1-16:1, 2-16:1, 3-18:1, 4-16:1) + 1-acylglycerophosphocholine (18:0) | mitochondrial membrane | - | TAZ1 [YPR140W] | -
MLCL (1-16:1, 2-16:1, 4-16:1):PC (1-18:0, 2-18:1) acyltransferase, mitochondrial membrane | cardiolipin (1-16:1, 2-16:1, 3-18:1, 4-16:1) + 1-acylglycerophosphocholine (18:0) -> monolysocardiolipin (1-16:1, 2-16:1, 4-16:1) + phosphatidylcholine (1-18:0, 2-18:1) | mitochondrial membrane | - | TAZ1 [YPR140W] | -
MLCL (1-16:1, 2-16:1, 4-16:1):PC (1-18:1, 2-18:1) acyltransferase, mitochondrial membrane | monolysocardiolipin (1-16:1, 2-16:1, 4-16:1) + phosphatidylcholine (1-18:1, 2-18:1) -> cardiolipin (1-16:1, 2-16:1, 3-18:1, 4-16:1) + 1-acylglycerophosphocholine (18:1) | mitochondrial membrane | - | TAZ1 [YPR140W] | -
MLCL (1-16:1, 2-16:1, 4-16:1):PC (1-18:1, 2-18:1) acyltransferase, mitochondrial membrane | cardiolipin (1-16:1, 2-16:1, 3-18:1, 4-16:1) + 1-acylglycerophosphocholine (18:1) -> monolysocardiolipin (1-16:1, 2-16:1, 4-16:1) + phosphatidylcholine (1-18:1, 2-18:1) | mitochondrial membrane | - | TAZ1 [YPR140W] | -
MLCL (2-16:1, 3-16:0, 4-18:1):PC (1-18:1, 2-18:1) acyltransferase, mitochondrial membrane | monolysocardiolipin (2-16:1, 3-16:0, 4-18:1) + phosphatidylcholine (1-18:1, 2-18:1) -> cardiolipin (1-18:1, 2-16:1, 3-16:0, 4-18:1) + 1-acylglycerophosphocholine (18:1) | mitochondrial membrane | - | TAZ1 [YPR140W] | -
CL (1-18:1, 2-16:1, 3-16:0, 4-18:1) phospholipase (3-position), mitochondrial membrane | H2O + cardiolipin (1-18:1, 2-16:1, 3-16:0, 4-18:1) -> H+ + palmitate + monolysocardiolipin (1-18:1, 2-16:1, 4-18:1) | mitochondrial membrane | - | CLD1 [YGR110W] | -
MLCL (1-18:1, 2-16:1, 4-18:1):PC (1-16:0, 2-16:1) acyltransferase, mitochondrial membrane | monolysocardiolipin (1-18:1, 2-16:1, 4-18:1) + phosphatidylcholine (1-16:0, 2-16:1) -> cardiolipin (1-18:1, 2-16:1, 3-16:1, 4-18:1) + 1-acylglycerophosphocholine (16:0) | mitochondrial membrane | - | TAZ1 [YPR140W] | -
MLCL (1-18:1, 2-16:1, 4-18:1):PC (1-16:0, 2-16:1) acyltransferase, mitochondrial membrane | cardiolipin (1-18:1, 2-16:1, 3-16:1, 4-18:1) + 1-acylglycerophosphocholine (16:0) -> monolysocardiolipin (1-18:1, 2-16:1, 4-18:1) + phosphatidylcholine (1-16:0, 2-16:1) | mitochondrial membrane | - | TAZ1 [YPR140W] | -
MLCL (1-18:1, 2-16:1, 4-18:1):PC (1-16:1, 2-16:1) acyltransferase, mitochondrial membrane | monolysocardiolipin (1-18:1, 2-16:1, 4-18:1) + phosphatidylcholine (1-16:1, 2-16:1) -> cardiolipin (1-18:1, 2-16:1, 3-16:1, 4-18:1) + 1-acylglycerophosphocholine (16:1) | mitochondrial membrane | - | TAZ1 [YPR140W] | -
MLCL (1-18:1, 2-16:1, 4-18:1):PC (1-16:1, 2-16:1) acyltransferase, mitochondrial membrane | cardiolipin (1-18:1, 2-16:1, 3-16:1, 4-18:1) + 1-acylglycerophosphocholine (16:1) -> monolysocardiolipin (1-18:1, 2-16:1, 4-18:1) + phosphatidylcholine (1-16:1, 2-16:1) | mitochondrial membrane | - | TAZ1 [YPR140W] | -
MLCL (1-18:1, 2-16:1, 4-18:1):PC (1-18:0, 2-16:1) acyltransferase, mitochondrial membrane | monolysocardiolipin (1-18:1, 2-16:1, 4-18:1) + phosphatidylcholine (1-18:0, 2-16:1) -> cardiolipin (1-18:1, 2-16:1, 3-16:1, 4-18:1) + 1-acylglycerophosphocholine (18:0) | mitochondrial membrane | - | TAZ1 [YPR140W] | -
MLCL (1-18:1, 2-16:1, 4-18:1):PC (1-18:0, 2-16:1) acyltransferase, mitochondrial membrane | cardiolipin (1-18:1, 2-16:1, 3-16:1, 4-18:1) + 1-acylglycerophosphocholine (18:0) -> monolysocardiolipin (1-18:1, 2-16:1, 4-18:1) + phosphatidylcholine (1-18:0, 2-16:1) | mitochondrial membrane | - | TAZ1 [YPR140W] | -
MLCL (1-18:1, 2-16:1, 4-18:1):PC (1-18:1, 2-16:1) acyltransferase, mitochondrial membrane | monolysocardiolipin (1-18:1, 2-16:1, 4-18:1) + phosphatidylcholine (1-18:1, 2-16:1) -> cardiolipin (1-18:1, 2-16:1, 3-16:1, 4-18:1) + 1-acylglycerophosphocholine (18:1) | mitochondrial membrane | - | TAZ1 [YPR140W] | -
MLCL (1-18:1, 2-16:1, 4-18:1):PC (1-18:1, 2-16:1) acyltransferase, mitochondrial membrane | cardiolipin (1-18:1, 2-16:1, 3-16:1, 4-18:1) + 1-acylglycerophosphocholine (18:1) -> monolysocardiolipin (1-18:1, 2-16:1, 4-18:1) + phosphatidylcholine (1-18:1, 2-16:1) | mitochondrial membrane | - | TAZ1 [YPR140W] | -
MLCL (1-18:1, 2-16:1, 4-18:1):PC (1-16:0, 2-18:1) acyltransferase, mitochondrial membrane | monolysocardiolipin (1-18:1, 2-16:1, 4-18:1) + phosphatidylcholine (1-16:0, 2-18:1) -> 1-acylglycerophosphocholine (16:0) + cardiolipin (1-18:1, 2-16:1, 3-18:1, 4-18:1) | mitochondrial membrane | - | TAZ1 [YPR140W] | -
MLCL (2-16:1, 3-16:0, 4-16:1):PC (1-16:0, 2-16:1) acyltransferase, mitochondrial membrane | cardiolipin (1-16:1, 2-16:1, 3-16:0, 4-16:1) + 1-acylglycerophosphocholine (16:0) -> monolysocardiolipin (2-16:1, 3-16:0, 4-16:1) + phosphatidylcholine (1-16:0, 2-16:1) | mitochondrial membrane | - | TAZ1 [YPR140W] | -
MLCL (2-16:1, 3-16:0, 4-16:1):PC (1-16:0, 2-16:1) acyltransferase, mitochondrial membrane | monolysocardiolipin (2-16:1, 3-16:0, 4-16:1) + phosphatidylcholine (1-16:0, 2-16:1) -> cardiolipin (1-16:1, 2-16:1, 3-16:0, 4-16:1) + 1-acylglycerophosphocholine (16:0) | mitochondrial membrane | - | TAZ1 [YPR140W] | -
CL (1-16:1, 2-16:1, 3-16:0, 4-16:1) phospholipase (3-position), mitochondrial membrane | H2O + cardiolipin (1-16:1, 2-16:1, 3-16:0, 4-16:1) -> H+ + palmitate + monolysocardiolipin (1-16:1, 2-16:1, 4-16:1) | mitochondrial membrane | - | CLD1 [YGR110W] | -
MLCL (2-16:1, 3-16:0, 4-16:1):PC (1-16:1, 2-16:1) acyltransferase, mitochondrial membrane | cardiolipin (1-16:1, 2-16:1, 3-16:0, 4-16:1) + 1-acylglycerophosphocholine (16:1) -> monolysocardiolipin (2-16:1, 3-16:0, 4-16:1) + phosphatidylcholine (1-16:1, 2-16:1) | mitochondrial membrane | - | TAZ1 [YPR140W] | -
MLCL (2-16:1, 3-16:0, 4-16:1):PC (1-16:1, 2-16:1) acyltransferase, mitochondrial membrane | monolysocardiolipin (2-16:1, 3-16:0, 4-16:1) + phosphatidylcholine (1-16:1, 2-16:1) -> cardiolipin (1-16:1, 2-16:1, 3-16:0, 4-16:1) + 1-acylglycerophosphocholine (16:1) | mitochondrial membrane | - | TAZ1 [YPR140W] | -
MLCL (2-16:1, 3-16:0, 4-16:1):PC (1-18:0, 2-16:1) acyltransferase, mitochondrial membrane | cardiolipin (1-16:1, 2-16:1, 3-16:0, 4-16:1) + 1-acylglycerophosphocholine (18:0) -> monolysocardiolipin (2-16:1, 3-16:0, 4-16:1) + phosphatidylcholine (1-18:0, 2-16:1) | mitochondrial membrane | - | TAZ1 [YPR140W] | -
MLCL (2-16:1, 3-16:0, 4-16:1):PC (1-18:0, 2-16:1) acyltransferase, mitochondrial membrane | monolysocardiolipin (2-16:1, 3-16:0, 4-16:1) + phosphatidylcholine (1-18:0, 2-16:1) -> cardiolipin (1-16:1, 2-16:1, 3-16:0, 4-16:1) + 1-acylglycerophosphocholine (18:0) | mitochondrial membrane | - | TAZ1 [YPR140W] | -
MLCL (2-16:1, 3-16:0, 4-16:1):PC (1-18:1, 2-16:1) acyltransferase, mitochondrial membrane | cardiolipin (1-16:1, 2-16:1, 3-16:0, 4-16:1) + 1-acylglycerophosphocholine (18:1) -> monolysocardiolipin (2-16:1, 3-16:0, 4-16:1) + phosphatidylcholine (1-18:1, 2-16:1) | mitochondrial membrane | - | TAZ1 [YPR140W] | -
MLCL (2-16:1, 3-16:0, 4-16:1):PC (1-18:1, 2-16:1) acyltransferase, mitochondrial membrane | monolysocardiolipin (2-16:1, 3-16:0, 4-16:1) + phosphatidylcholine (1-18:1, 2-16:1) -> cardiolipin (1-16:1, 2-16:1, 3-16:0, 4-16:1) + 1-acylglycerophosphocholine (18:1) | mitochondrial membrane | - | TAZ1 [YPR140W] | -
MLCL (2-16:1, 3-16:0, 4-16:1):PC (1-18:1, 2-18:1) acyltransferase, mitochondrial membrane | cardiolipin (1-18:1, 2-16:1, 3-16:0, 4-16:1) + 1-acylglycerophosphocholine (18:1) -> monolysocardiolipin (2-16:1, 3-16:0, 4-16:1) + phosphatidylcholine (1-18:1, 2-18:1) | mitochondrial membrane | - | TAZ1 [YPR140W] | -
MLCL (2-16:1, 3-16:0, 4-16:1):PC (1-16:0, 2-18:1) acyltransferase, mitochondrial membrane | monolysocardiolipin (2-16:1, 3-16:0, 4-16:1) + phosphatidylcholine (1-16:0, 2-18:1) -> cardiolipin (1-18:1, 2-16:1, 3-16:0, 4-16:1) + 1-acylglycerophosphocholine (16:0) | mitochondrial membrane | - | TAZ1 [YPR140W] | -
MLCL (2-16:1, 3-16:0, 4-16:1):PC (1-16:0, 2-18:1) acyltransferase, mitochondrial membrane | cardiolipin (1-18:1, 2-16:1, 3-16:0, 4-16:1) + 1-acylglycerophosphocholine (16:0) -> monolysocardiolipin (2-16:1, 3-16:0, 4-16:1) + phosphatidylcholine (1-16:0, 2-18:1) | mitochondrial membrane | - | TAZ1 [YPR140W] | -
MLCL (2-16:1, 3-16:0, 4-16:1):PC (1-16:1, 2-18:1) acyltransferase, mitochondrial membrane | monolysocardiolipin (2-16:1, 3-16:0, 4-16:1) + phosphatidylcholine (1-16:1, 2-18:1) -> cardiolipin (1-18:1, 2-16:1, 3-16:0, 4-16:1) + 1-acylglycerophosphocholine (16:1) | mitochondrial membrane | - | TAZ1 [YPR140W] | -
MLCL (2-16:1, 3-16:0, 4-16:1):PC (1-16:1, 2-18:1) acyltransferase, mitochondrial membrane | cardiolipin (1-18:1, 2-16:1, 3-16:0, 4-16:1) + 1-acylglycerophosphocholine (16:1) -> monolysocardiolipin (2-16:1, 3-16:0, 4-16:1) + phosphatidylcholine (1-16:1, 2-18:1) | mitochondrial membrane | - | TAZ1 [YPR140W] | -
MLCL (2-16:1, 3-16:0, 4-16:1):PC (1-18:0, 2-18:1) acyltransferase, mitochondrial membrane | monolysocardiolipin (2-16:1, 3-16:0, 4-16:1) + phosphatidylcholine (1-18:0, 2-18:1) -> cardiolipin (1-18:1, 2-16:1, 3-16:0, 4-16:1) + 1-acylglycerophosphocholine (18:0) | mitochondrial membrane | - | TAZ1 [YPR140W] | -
MLCL (2-16:1, 3-16:0, 4-16:1):PC (1-18:0, 2-18:1) acyltransferase, mitochondrial membrane | cardiolipin (1-18:1, 2-16:1, 3-16:0, 4-16:1) + 1-acylglycerophosphocholine (18:0) -> monolysocardiolipin (2-16:1, 3-16:0, 4-16:1) + phosphatidylcholine (1-18:0, 2-18:1) | mitochondrial membrane | - | TAZ1 [YPR140W] | -
MLCL (2-16:1, 3-18:0, 4-16:1):PC (1-18:0, 2-18:1) acyltransferase, mitochondrial membrane | monolysocardiolipin (2-16:1, 3-18:0, 4-16:1) + phosphatidylcholine (1-18:0, 2-18:1) -> cardiolipin (1-18:1, 2-16:1, 3-18:0, 4-16:1) + 1-acylglycerophosphocholine (18:0) | mitochondrial membrane | - | TAZ1 [YPR140W] | -
MLCL (2-16:1, 3-18:0, 4-16:1):PC (1-16:1, 2-18:1) acyltransferase, mitochondrial membrane | cardiolipin (1-18:1, 2-16:1, 3-18:0, 4-16:1) + 1-acylglycerophosphocholine (16:1) -> monolysocardiolipin (2-16:1, 3-18:0, 4-16:1) + phosphatidylcholine (1-16:1, 2-18:1) | mitochondrial membrane | - | TAZ1 [YPR140W] | -
MLCL (2-16:1, 3-18:0, 4-16:1):PC (1-16:1, 2-16:1) acyltransferase, mitochondrial membrane | monolysocardiolipin (2-16:1, 3-18:0, 4-16:1) + phosphatidylcholine (1-16:1, 2-16:1) -> cardiolipin (1-16:1, 2-16:1, 3-18:0, 4-16:1) + 1-acylglycerophosphocholine (16:1) | mitochondrial membrane | - | TAZ1 [YPR140W] | -
MLCL (2-16:1, 3-18:0, 4-16:1):PC (1-16:0, 2-16:1) acyltransferase, mitochondrial membrane | cardiolipin (1-16:1, 2-16:1, 3-18:0, 4-16:1) + 1-acylglycerophosphocholine (16:0) -> monolysocardiolipin (2-16:1, 3-18:0, 4-16:1) + phosphatidylcholine (1-16:0, 2-16:1) | mitochondrial membrane | - | TAZ1 [YPR140W] | -
MLCL (2-16:1, 3-18:0, 4-16:1):PC (1-18:0, 2-16:1) acyltransferase, mitochondrial membrane | monolysocardiolipin (2-16:1, 3-18:0, 4-16:1) + phosphatidylcholine (1-18:0, 2-16:1) -> cardiolipin (1-16:1, 2-16:1, 3-18:0, 4-16:1) + 1-acylglycerophosphocholine (18:0) | mitochondrial membrane | - | TAZ1 [YPR140W] | -
MLCL (2-16:1, 3-18:0, 4-16:1):PC (1-16:1, 2-16:1) acyltransferase, mitochondrial membrane | cardiolipin (1-16:1, 2-16:1, 3-18:0, 4-16:1) + 1-acylglycerophosphocholine (16:1) -> monolysocardiolipin (2-16:1, 3-18:0, 4-16:1) + phosphatidylcholine (1-16:1, 2-16:1) | mitochondrial membrane | - | TAZ1 [YPR140W] | -
MLCL (2-16:1, 3-18:0, 4-16:1):PC (1-18:1, 2-16:1) acyltransferase, mitochondrial membrane | monolysocardiolipin (2-16:1, 3-18:0, 4-16:1) + phosphatidylcholine (1-18:1, 2-16:1) -> cardiolipin (1-16:1, 2-16:1, 3-18:0, 4-16:1) + 1-acylglycerophosphocholine (18:1) | mitochondrial membrane | - | TAZ1 [YPR140W] | -
MLCL (2-16:1, 3-18:0, 4-16:1):PC (1-18:0, 2-16:1) acyltransferase, mitochondrial membrane | cardiolipin (1-16:1, 2-16:1, 3-18:0, 4-16:1) + 1-acylglycerophosphocholine (18:0) -> monolysocardiolipin (2-16:1, 3-18:0, 4-16:1) + phosphatidylcholine (1-18:0, 2-16:1) | mitochondrial membrane | - | TAZ1 [YPR140W] | -
MLCL (2-16:1, 3-18:0, 4-16:1):PC (1-16:0, 2-18:1) acyltransferase, mitochondrial membrane | monolysocardiolipin (2-16:1, 3-18:0, 4-16:1) + phosphatidylcholine (1-16:0, 2-18:1) -> cardiolipin (1-18:1, 2-16:1, 3-18:0, 4-16:1) + 1-acylglycerophosphocholine (16:0) | mitochondrial membrane | - | TAZ1 [YPR140W] | -
MLCL (2-16:1, 3-18:0, 4-16:1):PC (1-18:0, 2-18:1) acyltransferase, mitochondrial membrane | cardiolipin (1-18:1, 2-16:1, 3-18:0, 4-16:1) + 1-acylglycerophosphocholine (18:0) -> monolysocardiolipin (2-16:1, 3-18:0, 4-16:1) + phosphatidylcholine (1-18:0, 2-18:1) | mitochondrial membrane | - | TAZ1 [YPR140W] | -
MLCL (2-16:1, 3-18:0, 4-16:1):PC (1-16:1, 2-18:1) acyltransferase, mitochondrial membrane | monolysocardiolipin (2-16:1, 3-18:0, 4-16:1) + phosphatidylcholine (1-16:1, 2-18:1) -> cardiolipin (1-18:1, 2-16:1, 3-18:0, 4-16:1) + 1-acylglycerophosphocholine (16:1) | mitochondrial membrane | - | TAZ1 [YPR140W] | -
MLCL (2-16:1, 3-18:0, 4-16:1):PC (1-18:1, 2-18:1) acyltransferase, mitochondrial membrane | cardiolipin (1-18:1, 2-16:1, 3-18:0, 4-16:1) + 1-acylglycerophosphocholine (18:1) -> monolysocardiolipin (2-16:1, 3-18:0, 4-16:1) + phosphatidylcholine (1-18:1, 2-18:1) | mitochondrial membrane | - | TAZ1 [YPR140W] | -
MLCL (2-18:1, 3-16:0, 4-16:1):PC (1-18:1, 2-18:1) acyltransferase, mitochondrial membrane | monolysocardiolipin (2-18:1, 3-16:0, 4-16:1) + phosphatidylcholine (1-18:1, 2-18:1) -> 1-acylglycerophosphocholine (18:1) + cardiolipin (1-18:1, 2-18:1, 3-16:0, 4-16:1) | mitochondrial membrane | - | TAZ1 [YPR140W] | -
MLCL (2-16:1, 3-18:0, 4-16:1):PC (1-18:1, 2-16:1) acyltransferase, mitochondrial membrane | cardiolipin (1-16:1, 2-16:1, 3-18:0, 4-16:1) + 1-acylglycerophosphocholine (18:1) -> monolysocardiolipin (2-16:1, 3-18:0, 4-16:1) + phosphatidylcholine (1-18:1, 2-16:1) | mitochondrial membrane | - | TAZ1 [YPR140W] | -
MLCL (2-16:1, 3-16:0, 4-18:1):PC (1-18:1, 2-16:1) acyltransferase, mitochondrial membrane | monolysocardiolipin (2-16:1, 3-16:0, 4-18:1) + phosphatidylcholine (1-18:1, 2-16:1) -> cardiolipin (1-16:1, 2-16:1, 3-16:0, 4-18:1) + 1-acylglycerophosphocholine (18:1) | mitochondrial membrane | - | TAZ1 [YPR140W] | -
CL (1-16:1, 2-16:1, 3-16:0, 4-18:1) phospholipase (3-position), mitochondrial membrane | H2O + cardiolipin (1-16:1, 2-16:1, 3-16:0, 4-18:1) -> H+ + palmitate + monolysocardiolipin (1-16:1, 2-16:1, 4-18:1) | mitochondrial membrane | - | CLD1 [YGR110W] | -
MLCL (1-16:1, 2-16:1, 4-18:1):PC (1-16:0, 2-16:1) acyltransferase, mitochondrial membrane | monolysocardiolipin (1-16:1, 2-16:1, 4-18:1) + phosphatidylcholine (1-16:0, 2-16:1) -> cardiolipin (1-16:1, 2-16:1, 3-16:1, 4-18:1) + 1-acylglycerophosphocholine (16:0) | mitochondrial membrane | - | TAZ1 [YPR140W] | -
MLCL (1-16:1, 2-16:1, 4-18:1):PC (1-16:0, 2-16:1) acyltransferase, mitochondrial membrane | cardiolipin (1-16:1, 2-16:1, 3-16:1, 4-18:1) + 1-acylglycerophosphocholine (16:0) -> monolysocardiolipin (1-16:1, 2-16:1, 4-18:1) + phosphatidylcholine (1-16:0, 2-16:1) | mitochondrial membrane | - | TAZ1 [YPR140W] | -
MLCL (1-16:1, 2-16:1, 4-18:1):PC (1-16:1, 2-16:1) acyltransferase, mitochondrial membrane | monolysocardiolipin (1-16:1, 2-16:1, 4-18:1) + phosphatidylcholine (1-16:1, 2-16:1) -> cardiolipin (1-16:1, 2-16:1, 3-16:1, 4-18:1) + 1-acylglycerophosphocholine (16:1) | mitochondrial membrane | - | TAZ1 [YPR140W] | -
MLCL (1-16:1, 2-16:1, 4-18:1):PC (1-16:1, 2-16:1) acyltransferase, mitochondrial membrane | cardiolipin (1-16:1, 2-16:1, 3-16:1, 4-18:1) + 1-acylglycerophosphocholine (16:1) -> monolysocardiolipin (1-16:1, 2-16:1, 4-18:1) + phosphatidylcholine (1-16:1, 2-16:1) | mitochondrial membrane | - | TAZ1 [YPR140W] | -
MLCL (1-16:1, 2-16:1, 4-18:1):PC (1-18:0, 2-16:1) acyltransferase, mitochondrial membrane | monolysocardiolipin (1-16:1, 2-16:1, 4-18:1) + phosphatidylcholine (1-18:0, 2-16:1) -> cardiolipin (1-16:1, 2-16:1, 3-16:1, 4-18:1) + 1-acylglycerophosphocholine (18:0) | mitochondrial membrane | - | TAZ1 [YPR140W] | -
MLCL (1-16:1, 2-16:1, 4-18:1):PC (1-18:0, 2-16:1) acyltransferase, mitochondrial membrane | cardiolipin (1-16:1, 2-16:1, 3-16:1, 4-18:1) + 1-acylglycerophosphocholine (18:0) -> monolysocardiolipin (1-16:1, 2-16:1, 4-18:1) + phosphatidylcholine (1-18:0, 2-16:1) | mitochondrial membrane | - | TAZ1 [YPR140W] | -
MLCL (1-16:1, 2-16:1, 4-18:1):PC (1-18:1, 2-16:1) acyltransferase, mitochondrial membrane | monolysocardiolipin (1-16:1, 2-16:1, 4-18:1) + phosphatidylcholine (1-18:1, 2-16:1) -> cardiolipin (1-16:1, 2-16:1, 3-16:1, 4-18:1) + 1-acylglycerophosphocholine (18:1) | mitochondrial membrane | - | TAZ1 [YPR140W] | -
MLCL (1-16:1, 2-16:1, 4-18:1):PC (1-18:1, 2-16:1) acyltransferase, mitochondrial membrane | cardiolipin (1-16:1, 2-16:1, 3-16:1, 4-18:1) + 1-acylglycerophosphocholine (18:1) -> monolysocardiolipin (1-16:1, 2-16:1, 4-18:1) + phosphatidylcholine (1-18:1, 2-16:1) | mitochondrial membrane | - | TAZ1 [YPR140W] | -
MLCL (1-16:1, 2-16:1, 4-18:1):PC (1-16:0, 2-18:1) acyltransferase, mitochondrial membrane | monolysocardiolipin (1-16:1, 2-16:1, 4-18:1) + phosphatidylcholine (1-16:0, 2-18:1) -> 1-acylglycerophosphocholine (16:0) + cardiolipin (1-16:1, 2-16:1, 3-18:1, 4-18:1) | mitochondrial membrane | - | TAZ1 [YPR140W] | -
MLCL (2-16:1, 3-16:0, 4-18:1):PC (1-16:0, 2-16:1) acyltransferase, mitochondrial membrane | cardiolipin (1-16:1, 2-16:1, 3-16:0, 4-18:1) + 1-acylglycerophosphocholine (16:0) -> monolysocardiolipin (2-16:1, 3-16:0, 4-18:1) + phosphatidylcholine (1-16:0, 2-16:1) | mitochondrial membrane | - | TAZ1 [YPR140W] | -
MLCL (2-16:1, 3-16:0, 4-18:1):PC (1-16:0, 2-16:1) acyltransferase, mitochondrial membrane | monolysocardiolipin (2-16:1, 3-16:0, 4-18:1) + phosphatidylcholine (1-16:0, 2-16:1) -> cardiolipin (1-16:1, 2-16:1, 3-16:0, 4-18:1) + 1-acylglycerophosphocholine (16:0) | mitochondrial membrane | - | TAZ1 [YPR140W] | -
MLCL (2-16:1, 3-16:0, 4-18:1):PC (1-16:1, 2-16:1) acyltransferase, mitochondrial membrane | cardiolipin (1-16:1, 2-16:1, 3-16:0, 4-18:1) + 1-acylglycerophosphocholine (16:1) -> monolysocardiolipin (2-16:1, 3-16:0, 4-18:1) + phosphatidylcholine (1-16:1, 2-16:1) | mitochondrial membrane | - | TAZ1 [YPR140W] | -
MLCL (2-16:1, 3-16:0, 4-18:1):PC (1-16:1, 2-16:1) acyltransferase, mitochondrial membrane | monolysocardiolipin (2-16:1, 3-16:0, 4-18:1) + phosphatidylcholine (1-16:1, 2-16:1) -> cardiolipin (1-16:1, 2-16:1, 3-16:0, 4-18:1) + 1-acylglycerophosphocholine (16:1) | mitochondrial membrane | - | TAZ1 [YPR140W] | -